Lysine metabolism in Enterococcus faecium TX0133a04
Subsystem of AGORA2 Enterococcus faecium TX0133a04, a genome-scale metabolic model of Enterococcus faecium TX0133a04, version 2.01. It holds 9 reactions and 11 genes.

- N2-Acetyl-L-aminoadipyl-delta-phosphate + NADPH => N2-Acetyl-L-aminoadipate semialdehyde + NADP+ + phosphate in the cytosol. Lysine biosynthesis AAA pathway 2/AcetylCoA to Lysine, encoded by E6A31_RS02070 [WP_002286873.1] or HMPREF9525_RS09000. MetaNetX MNXR22677.
- H2O + Lysopine + NADP+ <=> H+ + L-lysine + NADPH + Pyruvate in the cytosol. N2-(D-1-carboxylethyl)-L-lysine:NADP+ oxidoreductase (L-lysine-forming), encoded by HMPREF9525_RS04265 or WP_002296027.1.
- H+ + L-lysine => 1,5-Diaminopentane + CO2 in the cytosol. lysine decarboxylase (EC 4.1.1.18), no gene assigned. MetaNetX MNXR3346.
- L-Aspartate 4-semialdehyde + Pyruvate <=> 4-hydroxy-tetrahydrodipicolinate + H2O + H+ in the cytosol. 4-hydroxy-tetrahydrodipicolinate synthase, encoded by 749523.3.1835.peg.
- 4-hydroxy-tetrahydrodipicolinate + H+ + NADH <=> H2O + NAD+ + 2,3,4,5-Tetrahydrodipicolinate in the cytosol. 4-hydroxy-tetrahydrodipicolinate reductase, encoded by 749523.3.1834.peg.
- L-glutamate + H2O + H+ + 2,3,4,5-Tetrahydrodipicolinate => LL-2,6-Diaminoheptanedioate + 2-Oxoglutarate in the cytosol. L,L-diaminopimelate aminotransferase (irreversible), encoded by 749523.3.1833.peg.
- LL-2,6-Diaminoheptanedioate <=> meso-2,6-Diaminoheptanedioate in the cytosol. diaminopimelate epimerase (EC 5.1.1.7), encoded by HMPREF9525_RS09020 or dapF [WP_002294349.1]. MetaNetX MNXR1432.
- 2-Oxoglutarate + N6-Acetyl-LL-2,6-diaminoheptanedioate <=> N Acetyl L 2 amino 6 oxopimelate + L-glutamate in the cytosol. Acetyl-L,L-diaminopimelate aminotransferase (EC 2.6.1.-), encoded by 749523.3.1830.peg. MetaNetX MNXR36038.
- H2O + N6-Acetyl-LL-2,6-diaminoheptanedioate => LL-2,6-Diaminoheptanedioate + Acetate in the cytosol. N-acetyl-L,L-diaminopimelate deacetylase irreversible, encoded by 749523.3.1836_17.peg.

Genes: 749523.3.1833.peg, 749523.3.1834.peg, 749523.3.1835.peg, E6A31_RS02070, HMPREF9525_RS09000, 749523.3.1830.peg, HMPREF9525_RS04265, WP_002296027.1, 749523.3.1836_17.peg, HMPREF9525_RS09020, dapF